One subsystem of 16bestgem Ectocarpus sp7, a genome-scale metabolic model of Ectocarpus: 5 reactions and 13 genes.

1. Carbon-dioxide:L-glutamine amido-ligase (ADP-forming,
   2 ATP + L-glutamine + hydrogencarbonate + H2O => L-glutamate + carbamoyl phosphate + 2 ADP + phosphate + 2 H+  (cytosol)
   Genes: (Ec_10_006110_1) or (Ec_19_003760_1) or (Ec_08_000730_1) or (Ec_18_000220_5 and Ec_18_000220_3 and Ec_18_000220_1 and Ec_19_003760_1 and Ec_18_000220_2) or (Ec_00_009350_1 and Ec_00_011450_1) or (Ec_18_000730_1) or (Ec_07_003480_1) or (Ec_18_000220_3 and Ec_18_000220_1 and Ec_18_000220_5 and Ec_18_000220_2)

2. Carbamoyl-phosphate:L-aspartate carbamoyltransferase
   L-aspartate + carbamoyl phosphate <=> H+ + N-carbamoyl-L-aspartate + phosphate  (cytosol)
   Genes: (Ec_10_006110_1) or (Ec_08_000730_1) or (Ec_07_003480_1)

3. (S)-Dihydroorotate amidohydrolase
   (S)-dihydroorotate + H2O <=> H+ + N-carbamoyl-L-aspartate  (cytosol)
   Genes: (Ec_09_003330_1) or (Ec_10_006110_1) or (Ec_08_000730_1) or (Ec_07_003480_1)

4. Orotidine-5'-phosphate:pyrophosphate phosphoribosyltransferase
   orotidine 5'-phosphate + diphosphate <=> 5-phospho-α-D-ribose 1-diphosphate + orotate  (cytosol)
   Genes: Ec_23_000110_1

5. Orotidine-5'-phosphate carboxy-lyase
   H+ + orotidine 5'-phosphate => CO2 + UMP  (cytosol)
   Genes: Ec_23_000110_1

Genes: Ec_10_006110_1, Ec_08_000730_1, Ec_07_003480_1, Ec_19_003760_1, Ec_18_000220_5, Ec_18_000220_3, Ec_18_000220_1, Ec_18_000220_2, Ec_00_009350_1, Ec_00_011450_1, Ec_18_000730_1, Ec_09_003330_1, Ec_23_000110_1

Subsystem: UMP biosynthesis III